P3_B12 (Mvgnu/glyclact): Transport (part 1 of 2)
Organism: an organism or community that the file does not name
166 reactions and 165 genes.
The model file names no subsystems; reactions are grouped by the subsystem or pathway that their identifiers have in BiGG, VMH, KEGG or MetaCyc, so a group may be only a fragment of its pathway.

reaction | equation | compartment | EC | gene rule | PMID
2 hydroxy 3 methylbutanoate transport | 2 hydroxy 3 methyl butanoate [cytosol] + H+ [cytosol] → 2 hydroxy 3 methyl butanoate [extracellular space] + H+ [extracellular space] | several | - | - | -
2 hydroxy 3 methylpentanoate transport | 2 hydroxy 3 methyl pentanoate [cytosol] + H+ [cytosol] → 2 hydroxy 3 methyl pentanoate [extracellular space] + H+ [extracellular space] | several | - | - | -
2  hydroxymethyl phenol transport inout via proton symport | 2 Hydroxymethyl phenol [extracellular space] + H+ [extracellular space] ⇌ 2 Hydroxymethyl phenol [cytosol] + H+ [cytosol] | several | - | - | -
2-Oxobutanoate transport (transport mechanism unknown - evidence from biolog data) | 2-Oxobutanoate [extracellular space] ⇌ 2-Oxobutanoate [cytosol] | several | - | - | -
2 Phosphoglycolate transport inout via proton symport | 2-Phosphoglycolate [extracellular space] + H+ [extracellular space] ⇌ 2-Phosphoglycolate [cytosol] + H+ [cytosol] | several | - | - | -
3  CMP transport in via proton symport | 3 CMP [extracellular space] + H+ [extracellular space] → 3 CMP [cytosol] + H+ [cytosol] | several | - | - | -
3GMP transport via diffusion (extracellular to cytoplasm) | Guanosine 3 phosphate [extracellular space] ⇌ Guanosine 3 phosphate [cytosol] | several | - | - | -
3 methylbutanoic acid transport H symport | 3 methylbutanoic acid [cytosol] + H+ [cytosol] ⇌ 3 methylbutanoic acid [extracellular space] + H+ [extracellular space] | several | - | - | -
3  UMP transport in via proton symport | 3 UMP [extracellular space] + H+ [extracellular space] → 3 UMP [cytosol] + H+ [cytosol] | several | - | - | -
Trans-4-Hydroxy-L-proline transport (transport mechanism unknown - evidence from biolog data) | Trans 4 Hydroxy L proline [extracellular space] ⇌ Trans 4 Hydroxy L proline [cytosol] | several | - | - | -
L arabinitol transport via passive diffusion | L Arabinitol [extracellular space] ⇌ L Arabinitol [cytosol] | several | - | - | -
N-Acetyl-D-glucosamine transport via PEP:Pyr PTS | N-Acetyl-D-glucosamine [extracellular space] + Phosphoenolpyruvate [cytosol] → N-Acetyl-D-glucosamine 6-phosphate [cytosol] + Pyruvate [cytosol] | several | - | FGFGBCHD_00102 and FGFGBCHD_00103 | -
Galactose transport via PTS | D-Galactose [extracellular space] + Phosphoenolpyruvate [cytosol] ⇌ D-Galactose 6-phosphate [cytosol] + Pyruvate [cytosol] | several | - | - | -
Acetate reversible transport via proton symport | Acetate [cytosol] + H+ [extracellular space] → Acetate [extracellular space] + H+ [cytosol] | several | - | - | -
Dipeptide transport via ABC system ala-gln | Ala-Gln [extracellular space] + ATP [cytosol] + H2O [cytosol] → ADP [cytosol] + Ala-Gln [cytosol] + H+ [cytosol] + Phosphate [cytosol] | several | - | FGFGBCHD_01634 | -
Dipeptide transport via ABC system ala-gly | L-alanylglycine [extracellular space] + ATP [cytosol] + H2O [cytosol] → ADP [cytosol] + L-alanylglycine [cytosol] + H+ [cytosol] + Phosphate [cytosol] | several | - | FGFGBCHD_01634 | -
Dipeptide transport via ABC system ala-his | Ala-His [extracellular space] + ATP [cytosol] + H2O [cytosol] → ADP [cytosol] + Ala-His [cytosol] + H+ [cytosol] + Phosphate [cytosol] | several | - | FGFGBCHD_01634 | -
Dipeptide transport via ABC system ala-leu | Ala-Leu [extracellular space] + ATP [cytosol] + H2O [cytosol] → ADP [cytosol] + Ala-Leu [cytosol] + H+ [cytosol] + Phosphate [cytosol] | several | - | FGFGBCHD_01634 | -
Dipeptide transport via ABC system ala-thr | Ala-L-Thr-L [extracellular space] + ATP [cytosol] + H2O [cytosol] → ADP [cytosol] + Ala-L-Thr-L [cytosol] + H+ [cytosol] + Phosphate [cytosol] | several | - | FGFGBCHD_01634 | -
L-alanine transport via ABC system | L-Alanine [extracellular space] + ATP [cytosol] + H2O [cytosol] → ADP [cytosol] + L-Alanine [cytosol] + H+ [cytosol] + Phosphate [cytosol] | several | - | FGFGBCHD_00011 or FGFGBCHD_00056 or FGFGBCHD_00781 | -
D-Allose transport (transport mechanism unknown - evidence from biolog data) | D-Allose [extracellular space] ⇌ D-Allose [cytosol] | several | - | - | -
AMP transport inout via proton symport | AMP [extracellular space] + H+ [extracellular space] → AMP [cytosol] + H+ [cytosol] | several | - | - | -
Arbutin transport via PEPPyr PTS | Arbutin [extracellular space] + Phosphoenolpyruvate [cytosol] → Arbutin 6-phosphate [cytosol] + Pyruvate [cytosol] | several | - | FGFGBCHD_00491 | -
L-arabinose transport via ABC system | L-Arabinose [extracellular space] + ATP [cytosol] + H2O [cytosol] → ADP [cytosol] + L-Arabinose [cytosol] + H+ [cytosol] + Phosphate [cytosol] | several | 3.6.3.17 | FGFGBCHD_02470 and FGFGBCHD_02471 | -
L-arabinose transport via proton symport | L-Arabinose [extracellular space] + H+ [extracellular space] → L-Arabinose [cytosol] + H+ [cytosol] | several | - | FGFGBCHD_01439 or FGFGBCHD_01883 | -
Arginineornithine antiporter | L-Arginine [extracellular space] + L Ornithine [cytosol] ⇌ L-Arginine [cytosol] + L Ornithine [extracellular space] | several | - | FGFGBCHD_01786 or FGFGBCHD_01790 | -
L-ascorbate transport via PEP:Pyr PTS | L-Ascorbate [extracellular space] + Phosphoenolpyruvate [cytosol] → L-ascorbate-6-phosphate [cytosol] + Pyruvate [cytosol] | several | - | FGFGBCHD_02318 and FGFGBCHD_02319 | -
Arsenite transport via diffusion (extracellular to cytoplasm) | Arsenite [cytosol] ⇌ Arsenite [extracellular space] | several | - | - | -
L-aspartate transport via ABC system | L-Aspartate [extracellular space] + ATP [cytosol] + H2O [cytosol] → ADP [cytosol] + L-Aspartate [cytosol] + H+ [cytosol] + Phosphate [cytosol] | several | 3.6.3.21 | FGFGBCHD_00011 or FGFGBCHD_00781 or FGFGBCHD_02532 | -
Beta Alanine transport in via proton symport | Beta-Alanine [extracellular space] + H+ [extracellular space] → Beta-Alanine [cytosol] + H+ [cytosol] | several | - | FGFGBCHD_01083 | -
R R  butanediol transport | R R 2 3 Butanediol [cytosol] ⇌ R R 2 3 Butanediol [extracellular space] | several | - | - | -
Biotin ABC transporter | ATP [cytosol] + Biotin [extracellular space] + H2O [cytosol] → ADP [cytosol] + Biotin [cytosol] + H+ [cytosol] + Phosphate [cytosol] | several | - | FGFGBCHD_00295 and FGFGBCHD_00296 and FGFGBCHD_00297 and FGFGBCHD_01040 | -
Calcium efflux  via ABC system | ATP [cytosol] + Calcium [cytosol] + H2O [cytosol] → ADP [cytosol] + Calcium [extracellular space] + H+ [cytosol] + Phosphate [cytosol] | several | 3.6.3.8 | FGFGBCHD_01966 | -
Cadmium transport out via ABC system | ATP [cytosol] + Cadmium [cytosol] + H2O [cytosol] → ADP [cytosol] + Cadmium [extracellular space] + H+ [cytosol] + Phosphate [cytosol] | several | 3.6.3.3, 3.6.3.46 | FGFGBCHD_02488 | -
Cadminum transport out via antiport | Cadmium [cytosol] + H+ [extracellular space] + Potassium [extracellular space] → Cadmium [extracellular space] + H+ [cytosol] + Potassium [cytosol] | several | - | FGFGBCHD_02341 | -
Choline sulfate transport in via ABC system | ATP [cytosol] + Choline sulfate [extracellular space] + H2O [cytosol] → ADP [cytosol] + Choline sulfate [cytosol] + H+ [cytosol] + Phosphate [cytosol] | several | - | FGFGBCHD_00754 | -
CMP transport inout via proton symport | CMP [extracellular space] + H+ [extracellular space] → CMP [cytosol] + H+ [cytosol] | several | - | - | -
L-carnitine transport via ABC system | ATP [cytosol] + L-Carnitine [extracellular space] + H2O [cytosol] → ADP [cytosol] + L-Carnitine [cytosol] + H+ [cytosol] + Phosphate [cytosol] | several | - | FGFGBCHD_00754 | -
Crotonobetaine transport in via ABC system | ATP [cytosol] + Crotonobetaine [extracellular space] + H2O [cytosol] → ADP [cytosol] + Crotonobetaine [cytosol] + H+ [cytosol] + Phosphate [cytosol] | several | - | FGFGBCHD_00754 | -
L-cysteine transport via ABC system | ATP [cytosol] + L-Cysteine [extracellular space] + H2O [cytosol] → ADP [cytosol] + L-Cysteine [cytosol] + H+ [cytosol] + Phosphate [cytosol] | several | 3.6.3.21 | FGFGBCHD_00011 or FGFGBCHD_00781 or (FGFGBCHD_00782 and FGFGBCHD_00783 and FGFGBCHD_02532) | -
Major Facilitator(MFS) TCDB:2.A.1.14.6 | Chloride [extracellular space] ⇌ Chloride [cytosol] | several | - | - | -
D-alanine transport via proton symport | D-Alanine [extracellular space] + H+ [extracellular space] → D-Alanine [cytosol] + H+ [cytosol] | several | - | FGFGBCHD_00422 or FGFGBCHD_00423 or FGFGBCHD_01528 or FGFGBCHD_01652 | -
Dodecanoate transport via proton symport | Dodecanoate (n-C12:0) [periplasm] + H+ [periplasm] → Dodecanoate (n-C12:0) [cytosol] + H+ [cytosol] | several | - | - | -
Dipeptide transport via ABC system  ala asp | Ala L asp L [extracellular space] + ATP [cytosol] + H2O [cytosol] → ADP [cytosol] + Ala L asp L [cytosol] + H+ [cytosol] + Phosphate [cytosol] | several | - | FGFGBCHD_01634 or FGFGBCHD_02495 | -
Dipeptide transport via ABC system  gly glu | ATP [cytosol] + Gly glu L [extracellular space] + H2O [cytosol] → ADP [cytosol] + Gly glu L [cytosol] + H+ [cytosol] + Phosphate [cytosol] | several | - | FGFGBCHD_01634 or FGFGBCHD_02495 | -
Dipeptide transport via ABC system  met ala | ATP [cytosol] + H2O [cytosol] + Met L ala L C8H16N2O3S [extracellular space] → ADP [cytosol] + H+ [cytosol] + Met L ala L C8H16N2O3S [cytosol] + Phosphate [cytosol] | several | - | FGFGBCHD_01634 or FGFGBCHD_02495 | -
Dipeptide transport via ABC system  gly asp | ATP [cytosol] + Gly asp L [extracellular space] + H2O [cytosol] → ADP [cytosol] + Gly asp L [cytosol] + H+ [cytosol] + Phosphate [cytosol] | several | - | FGFGBCHD_01634 or FGFGBCHD_02495 | -
Dipeptide transport via ABC system  gly pro L | ATP [cytosol] + Gly pro L C7H12N2O3 [extracellular space] + H2O [cytosol] → ADP [cytosol] + Gly pro L C7H12N2O3 [cytosol] + H+ [cytosol] + Phosphate [cytosol] | several | - | FGFGBCHD_01634 or FGFGBCHD_02495 | -
Dipeptide transport via ABC system  cgly | ATP [cytosol] + Cys Gly [extracellular space] + H2O [cytosol] → ADP [cytosol] + Cys Gly [cytosol] + H+ [cytosol] + Phosphate [cytosol] | several | - | FGFGBCHD_01634 or FGFGBCHD_02495 | -
Dipeptide transport via ABC system  ala glu | Ala L glu L [extracellular space] + ATP [cytosol] + H2O [cytosol] → ADP [cytosol] + Ala L glu L [cytosol] + H+ [cytosol] + Phosphate [cytosol] | several | - | FGFGBCHD_01634 or FGFGBCHD_02495 | -
Dipeptide transport via ABC system  gly asn | ATP [cytosol] + Gly asn L [extracellular space] + H2O [cytosol] → ADP [cytosol] + Gly asn L [cytosol] + H+ [cytosol] + Phosphate [cytosol] | several | - | FGFGBCHD_01634 or FGFGBCHD_02495 | -
D-serine transport via proton symport | H+ [extracellular space] + D-Serine [extracellular space] → H+ [cytosol] + D-Serine [cytosol] | several | - | FGFGBCHD_00422 or FGFGBCHD_00423 or FGFGBCHD_01528 or FGFGBCHD_01652 | -
DTMP transport inout via proton symport | DTMP [extracellular space] + H+ [extracellular space] → DTMP [cytosol] + H+ [cytosol] | several | - | - | -
Iron (II) transport via ABC system | ATP [cytosol] + Fe2+ [extracellular space] + H2O [cytosol] → ADP [cytosol] + Fe2+ [cytosol] + H+ [cytosol] + Phosphate [cytosol] | several | - | FGFGBCHD_00203 or FGFGBCHD_00829 or FGFGBCHD_01582 or (FGFGBCHD_00825 and FGFGBCHD_00826 and FGFGBCHD_00827) | -
Iron (III) transport via ABC system | ATP [cytosol] + Iron (Fe3+) [extracellular space] + H2O [cytosol] → ADP [cytosol] + Iron (Fe3+) [cytosol] + H+ [cytosol] + Phosphate [cytosol] | several | 3.6.3.30 | FGFGBCHD_00523 or FGFGBCHD_00951 or (FGFGBCHD_00371 and FGFGBCHD_00372 and FGFGBCHD_00373 and FGFGBCHD_00374) | -
Formate transport in via proton symport | Formate [extracellular space] + H+ [extracellular space] → Formate [cytosol] + H+ [cytosol] | several | - | FGFGBCHD_00751 | -
D-fructose transport via PEP:Pyr PTS | D-Fructose [extracellular space] + Phosphoenolpyruvate [cytosol] → D-Fructose 1-phosphate [cytosol] + Pyruvate [cytosol] | several | - | (FGFGBCHD_00102 and FGFGBCHD_00103 and FGFGBCHD_00760) or (FGFGBCHD_00102 and FGFGBCHD_00103 and FGFGBCHD_00962) or (FGFGBCHD_00102 and FGFGBCHD_00103 and FGFGBCHD_00963) or (FGFGBCHD_00102 and FGFGBCHD_00103 and FGFGBCHD_00964) | -
Galactitol transport via PEP:Pyr PTS | Galactitol [extracellular space] + Phosphoenolpyruvate [cytosol] → Galactitol 1-phosphate [cytosol] + Pyruvate [cytosol] | several | - | FGFGBCHD_00102 and FGFGBCHD_00103 | -
D-Galacturonate transport (transport mechanism unknown - evidence from biolog data) | D-Galacturonate [extracellular space] ⇌ D-Galacturonate [cytosol] | several | - | - | -
D galactose transport in via proton symport | D-Galactose [extracellular space] + H+ [extracellular space] → D-Galactose [cytosol] + H+ [cytosol] | several | - | FGFGBCHD_01740 | -
D-glucosamine transport via PEP:Pyr PTS | D-Glucosamine [extracellular space] + Phosphoenolpyruvate [cytosol] → D-Glucosamine 6-phosphate [cytosol] + Pyruvate [cytosol] | several | - | FGFGBCHD_00491 or FGFGBCHD_01484 | -
D gluconate transport via proton symport | D Gluconate [extracellular space] + H+ [extracellular space] → D Gluconate [cytosol] + H+ [cytosol] | several | - | FGFGBCHD_02175 | -
D-glucose transport via ABC system | ATP [cytosol] + D-Glucose [extracellular space] + H2O [cytosol] → ADP [cytosol] + D-Glucose [cytosol] + H+ [cytosol] + Phosphate [cytosol] | several | 3.6.3.17 | FGFGBCHD_02470 or (FGFGBCHD_01449 and FGFGBCHD_01883) or (FGFGBCHD_01883 and FGFGBCHD_01884 and FGFGBCHD_01885) | -
D-glucose transport via PEP:Pyr PTS | D-Glucose [extracellular space] + Phosphoenolpyruvate [cytosol] → D-Glucose 6-phosphate [cytosol] + Pyruvate [cytosol] | several | - | FGFGBCHD_00491 or FGFGBCHD_01484 or FGFGBCHD_02524 or (FGFGBCHD_00102 and FGFGBCHD_00103 and FGFGBCHD_00962) or (FGFGBCHD_00102 and FGFGBCHD_00103 and FGFGBCHD_00963) or (FGFGBCHD_00102 and FGFGBCHD_00103 and FGFGBCHD_00964) | -
L-glutamine transport via ABC system | ATP [cytosol] + L-Glutamine [extracellular space] + H2O [cytosol] → ADP [cytosol] + L-Glutamine [cytosol] + H+ [cytosol] + Phosphate [cytosol] | several | 3.6.3.21 | FGFGBCHD_00011 or FGFGBCHD_00747 or FGFGBCHD_00781 or FGFGBCHD_02501 or (FGFGBCHD_01017 and FGFGBCHD_01018) or (FGFGBCHD_01947 and FGFGBCHD_02501) or (FGFGBCHD_00781 and FGFGBCHD_00782 and FGFGBCHD_00783) | -
L-glutamate transport via ABC system | ATP [cytosol] + L-Glutamate [extracellular space] + H2O [cytosol] → ADP [cytosol] + L-Glutamate [cytosol] + H+ [cytosol] + Phosphate [cytosol] | several | 3.6.3.21 | FGFGBCHD_00011 or FGFGBCHD_00781 or FGFGBCHD_02532 or (FGFGBCHD_01055 and FGFGBCHD_01056) | -
Glycine betaine transport via ABC system | ATP [cytosol] + Glycine betaine [extracellular space] + H2O [cytosol] → ADP [cytosol] + Glycine betaine [cytosol] + H+ [cytosol] + Phosphate [cytosol] | several | - | FGFGBCHD_00269 or FGFGBCHD_00754 or (FGFGBCHD_01105 and FGFGBCHD_01106) or (FGFGBCHD_01493 and FGFGBCHD_01494) | -
Sn-Glycerol 3-phosphate transport via ABC system | ATP [cytosol] + Glycerol 3-phosphate [extracellular space] + H2O [cytosol] → ADP [cytosol] + Glycerol 3-phosphate [cytosol] + H+ [cytosol] + Phosphate [cytosol] | several | 3.6.3.20 | (FGFGBCHD_01655 and FGFGBCHD_02472) or (FGFGBCHD_01883 and FGFGBCHD_02470) | -
Glycerol-3-phosphate : phosphate antiporter | Glycerol 3-phosphate [extracellular space] + Phosphate [cytosol] → Glycerol 3-phosphate [cytosol] + Phosphate [extracellular space] | several | - | FGFGBCHD_02578 | -
Gly-Cys ABC transporters | ATP [cytosol] + Gly-Cys [extracellular space] + H2O [cytosol] → ADP [cytosol] + Gly-Cys [cytosol] + Phosphate [cytosol] | several | - | FGFGBCHD_01634 | -
Dipeptide transport via ABC system gly-gln | ATP [cytosol] + Gly-Gln [extracellular space] + H2O [cytosol] → ADP [cytosol] + Gly-Gln [cytosol] + H+ [cytosol] + Phosphate [cytosol] | several | - | FGFGBCHD_01634 | -
Tripeptide transport | ATP [cytosol] + Glycine-glycine-glutamine tripeptide [extracellular space] + H2O [cytosol] → ADP [cytosol] + Glycine-glycine-glutamine tripeptide [cytosol] + H+ [cytosol] + Phosphate [cytosol] | several | - | FGFGBCHD_01634 | -
Gly-Leu ABC transporters | ATP [cytosol] + Gly-Leu [extracellular space] + H2O [cytosol] → ADP [cytosol] + Gly-Leu [cytosol] + Phosphate [cytosol] | several | - | FGFGBCHD_01634 | -
Dipeptide transport via ABC system gly-met | ATP [cytosol] + Gly-Met [extracellular space] + H2O [cytosol] → ADP [cytosol] + Gly-Met [cytosol] + H+ [cytosol] + Phosphate [cytosol] | several | - | FGFGBCHD_01634 | -
Gly-Phe ABC transporters | ATP [cytosol] + Gly-Phe [extracellular space] + H2O [cytosol] → ADP [cytosol] + Gly-Phe [cytosol] + Phosphate [cytosol] | several | - | FGFGBCHD_01634 | -
Gly-Try ABC transporters | ATP [cytosol] + Gly-Tyr [extracellular space] + H2O [cytosol] → ADP [cytosol] + Gly-Tyr [cytosol] + Phosphate [cytosol] | several | - | FGFGBCHD_01634 | -
GMP transport inout via proton symport | GMP [extracellular space] + H+ [extracellular space] → GMP [cytosol] + H+ [cytosol] | several | - | - | -
Glutathione transport | ATP [cytosol] + Reduced glutathione [extracellular space] + H2O [cytosol] → ADP [cytosol] + Reduced glutathione [cytosol] + H+ [cytosol] + Phosphate [cytosol] | several | - | FGFGBCHD_00716 or FGFGBCHD_02495 or (FGFGBCHD_00716 and FGFGBCHD_02587) or (FGFGBCHD_00782 and FGFGBCHD_02532) | -
L-histidine transport via ABC system | ATP [cytosol] + H2O [cytosol] + L-Histidine [extracellular space] → ADP [cytosol] + H+ [cytosol] + L-Histidine [cytosol] + Phosphate [cytosol] | several | 3.6.3.21 | FGFGBCHD_00011 or FGFGBCHD_00781 | -
Hydroxymethl pyrimidine phosphate ABC transport | 4-Amino-5-hydroxymethyl-2-methylpyrimidine [extracellular space] + ATP [cytosol] + H2O [cytosol] → 4-Amino-5-hydroxymethyl-2-methylpyrimidine [cytosol] + ADP [cytosol] + H+ [cytosol] + Phosphate [cytosol] | several | - | FGFGBCHD_00368 or FGFGBCHD_00369 or (FGFGBCHD_00368 and FGFGBCHD_00369) | -
Hydroquinone transport inout via proton symport | H+ [extracellular space] + Hydroquinone [extracellular space] ⇌ H+ [cytosol] + Hydroquinone [cytosol] | several | - | - | -
Indoleacetaldehyde transport  extracellular | Indole 3 acetaldehyde [cytosol] ⇌ Indole 3 acetaldehyde [extracellular space] | several | - | - | -
L-isoleucine transport via ABC system | ATP [cytosol] + H2O [cytosol] + L-Isoleucine [extracellular space] → ADP [cytosol] + H+ [cytosol] + L-Isoleucine [cytosol] + Phosphate [cytosol] | several | - | FGFGBCHD_00011 or FGFGBCHD_00056 or FGFGBCHD_00781 | -
L isoleucine reversible transport via proton symport | H+ [extracellular space] + L-Isoleucine [extracellular space] → H+ [cytosol] + L-Isoleucine [cytosol] | several | - | FGFGBCHD_02335 | -
Myo-Inositol transport (transport mechanism unknown - evidence from biolog data) | Myo-Inositol [extracellular space] ⇌ Myo-Inositol [cytosol] | several | - | - | -
Potassium ABC transporter | ATP [cytosol] + H2O [cytosol] + Potassium [extracellular space] → ADP [cytosol] + H+ [cytosol] + Potassium [cytosol] + Phosphate [cytosol] | several | 3.6.3.10, 3.6.3.12 | (FGFGBCHD_00561 and FGFGBCHD_00562) or (FGFGBCHD_00560 and FGFGBCHD_00561 and FGFGBCHD_00562) | -
Lactose transport via ABC system (import) | ATP [cytosol] + H2O [cytosol] + Lactose [extracellular space] → ADP [cytosol] + H+ [cytosol] + Lactose [cytosol] + Phosphate [cytosol] | several | - | (FGFGBCHD_01449 and FGFGBCHD_01883) or (FGFGBCHD_01885 and FGFGBCHD_02470 and FGFGBCHD_02471) | -